fattyacidbiosynthesisinitiationI in an organism or community that the file does not name
Subsystem of PlantCoreMetabolism v2.0.0 (cropsinsilico/tissue-specific-FBA-models), a genome-scale metabolic model of an organism or community that the file does not name. It holds 3 reactions.

1. ACETYL-COA-CARBOXYLTRANSFER-RXN:Acetyl-CoA carboxylase, EC 6.4.1.2
   0.1 aATP + H2CO3 + ACETYL-COA + 0.9 ATP -> MALONYL-COA + 0.2 aADP + 0.9 H+ + 0.8 ADP + Pi  (plastid)

2. MALONYL-COA-ACP-TRANSACYL-RXN:[Acyl-carrier protein] S-malonyltransferase, EC 2.3.1.39
   MALONYL-COA + ACP -> CO-A + MALONYL_ACP  (plastid)

3. 2.3.1.180-RXN:Beta-ketoacyl-acyl-carrier-protein synthase III
   ACETYL-COA + MALONYL_ACP + H+ -> Acetoacetyl_ACPs + CARBON-DIOXIDE + CO-A  (plastid)